Folate biosynthesis in Gardnerella vaginalis JCP8070
Subsystem of 1261065.4 (emmamglass/Gardnerella_Pangenome), a genome-scale metabolic model of Gardnerella vaginalis JCP8070. It holds 10 reactions and 4 genes.
The model file names no subsystems; reactions are grouped by the subsystem or pathway that their identifiers have in BiGG, VMH, KEGG or MetaCyc, so a group may be only a fragment of its pathway.
The model names genes by KEGG entries, such as ful:C4N20_06915. These are probably homologs, not this organism's own genes.

1. Gtp 8,9-Hydrolase (rxn00302_c), EC 3.5.4.16
   H2O + GTP → Formamidopyrimidine nucleoside triphosphate + H+  (cytosol)
   Genes: ful:C4N20_06915

2. Formamidopyrimidine Nucleoside Triphosphate Amidohydrolase (rxn03419_c), EC 3.5.4.16
   H2O + Formamidopyrimidine nucleoside triphosphate ⇌ 2,5-Diaminopyrimidine nucleoside triphosphate + Formate + H+  (cytosol)
   Genes: ful:C4N20_06915

3. 2,5-Diaminopyrimidine Nucleoside Triphosphate Mutase (rxn03421_c), EC 3.5.4.16
   2,5-Diaminopyrimidine nucleoside triphosphate ⇌ 2,5-Diamino-6-(5'-triphosphoryl-3',4'-trihydroxy-2'-oxopentyl)- amino-4-oxopyrimidine  (cytosol)
   Genes: ful:C4N20_06915

4. 2-Amino-4-Hydroxy-6-(Erythro-1,2,3-Trihydroxypropyl) Dihydropteridine Triphosphate Hydrolase (rxn03174_c), EC 3.5.4.16
   2,5-Diamino-6-(5'-triphosphoryl-3',4'-trihydroxy-2'-oxopentyl)- amino-4-oxopyrimidine → 7,8-Dihydroneopterin 3'-triphosphate + H2O  (cytosol)
   Genes: ful:C4N20_06915

5. Aminodeoxychorismate Synthase (rxn20499_c), EC 2.6.1.85
   Chorismate + L-Glutamine ⇌ ADC + L-Glutamate  (cytosol)
   Genes: rha:RHA1_ro06665

6. Folylpolyglutamate synthase (rxn30129_c), EC 6.3.2.17
   ATP + L-Glutamate + Tetrahydrofolate ⇌ THF-L-glutamate + ADP + Phosphate + H+  (cytosol)
   Genes: gvg:HMPREF0421_21186

7. Tetrahydrofolyl-[Glu](n):L-glutamate gamma-ligase (ADP-forming) (rxn15454_c), EC 6.3.2.17
   ATP + L-Glutamate ⇌ ADP + Phosphate + THF-L-glutamate  (cytosol)
   Genes: gvg:HMPREF0421_21186

8. 7,8-dihydrofolate synthetase (rxn19488_c), EC 6.3.2.12, 6.3.2.17
   Dihydropteroate + ATP + L-Glutamate → ADP + Phosphate + H+ + Dihydrofolate  (cytosol)
   Genes: gvg:HMPREF0421_21186

9. Dihydroneopterin Aldolase (rxn30368_c), EC 4.1.2.25
   Dihydroneopterin ⇌ Glycolaldehyde + 6-hydroxymethyl dihydropterin  (cytosol)
   Genes: gvg:HMPREF0421_20443

10. 2-amino-4-hydroxy-6-hydroxymethyldihydropteridine diphosphokinase (rxn30396_c), EC 2.7.6.3
   6-hydroxymethyl dihydropterin + ATP ⇌ 2-Amino-4-hydroxy-6-hydroxymethyl-7-8-dihydropteridinediphosphate + AMP + 2 H+  (cytosol)
   Genes: gvg:HMPREF0421_20443